4-amino-2-methyl-5-diphosphomethylpyrimidine biosynthesis in an organism or community that the file does not name
Subsystem of ecoli_k12_genome (kshitijtandon/fisabio-gapseq-workshop), a genome-scale metabolic model of an organism or community that the file does not name. It holds 3 reactions and 2 genes.

1. 4-amino-2-methyl-5-phosphomethylpyrimidine synthetase, EC 4.1.99.17
   H2O + NAD + AIR → 4 H+ + NADH + 2 Formate + 4-Amino-5-phosphomethyl-2-methylpyrimidine  (cytosol)
   Genes: NP_418422.1

2. ATP:4-amino-2-methyl-5-phosphomethylpyrimidine phosphotransferase, EC 2.7.4.7
   H+ + ATP + 4-Amino-5-phosphomethyl-2-methylpyrimidine ⇌ ADP + 4-Amino-2-methyl-5-diphosphomethylpyrimidine  (cytosol)
   Genes: NP_416606.1

3. thiC (gene name), EC 4.1.99.17
   S-Adenosyl-L-methionine + AIR → 2 H+ + L-Methionine + Formate + 4-Amino-5-phosphomethyl-2-methylpyrimidine + 5'-Deoxyadenosine + CO  (cytosol)
   Genes: NP_418422.1